AGORA2 Acinetobacter pittii ANC 4052: Starch and sucrose metabolism
Organism: Acinetobacter pittii ANC 4052
3 reactions and 3 genes.

1. maltose O-acetyltransferase (MALTATr), EC 2.3.1.79
   Acetyl-CoA + Maltose <=> Acetyl-maltose + Coenzyme A  (cytosol)
   Genes: g.31207.CDS.2054

2. alpha,alpha-trehalose-phosphate synthase (UDP-forming) (TRE6PS), EC 2.4.1.15
   D-Glucose 6-phosphate + UDPglucose => proton + alpha,alpha-Trehalose 6-phosphate + UDP  (cytosol)
   Genes: g.31207.CDS.1504

3. trehalose-phosphatase (TRE6PP), EC 3.1.3.12
   Water + alpha,alpha-Trehalose 6-phosphate => hydrogenphosphate + Trehalose  (cytosol)
   Genes: g.31207.CDS.1263